One subsystem of 495.31 (emmamglass/PATHGENN), a genome-scale metabolic model of Neisseria elongata: 3 reactions and 5 genes.
The model file names no subsystems; reactions are grouped by the subsystem or pathway that their identifiers have in BiGG, VMH, KEGG or MetaCyc, so a group may be only a fragment of its pathway.
Gene identifiers with a prefix, such as sld:T261_0279, appear to be sequence matches in KEGG and can belong to other species.

1. 2,5-dioxopentanoate:NADP+ 5-oxidoreductase, EC 1.2.1.26, 1.2.1.3
   2,5-Dioxopentanoate + H2O + NADP <-> NADPH + 2-Oxoglutarate + 2 H+  (cytosol)
   Genes: sld:T261_0279 or nmj:NM96_00780 or nel:NELON_09695

2. D-Altronate:NAD+ 3-oxidoreductase, EC 1.1.1.58
   D-Altronate + NAD <-> D-Tagaturonate + NADH + H+  (cytosol)
   Genes: sbu:SpiBuddy_3010

3. GALU, EC 2.7.7.9
   UTP + Glucose-1-phosphate <-> PPi + UDP-glucose  (cytosol)
   Genes: nel:NELON_09335

Genes: sld:T261_0279, nmj:NM96_00780, nel:NELON_09695, sbu:SpiBuddy_3010, nel:NELON_09335

Subsystem: Pentose and glucuronate interconversions